P1_G3 (Mvgnu/glyclact): Secondary transporters
Organism: an organism or community that the file does not name
3 reactions and 2 genes.
The model file names no subsystems; reactions are grouped by the subsystem or pathway that their identifiers have in BiGG, VMH, KEGG or MetaCyc, so a group may be only a fragment of its pathway.

- Chorismate [extracellular space] + H+ [extracellular space] -> Chorismate [cytosol] + H+ [cytosol]. Chorismate transport inout via proton symport, no gene assigned. MetaNetX MNXR96710.
- H+ [extracellular space] + L-Malate [cytosol] -> H+ [cytosol] + L-Malate [extracellular space]. MALt3r, encoded by IHANNKHC_01472 or IHANNKHC_03025.
- H+ [extracellular space] + D-Sorbitol [extracellular space] -> H+ [cytosol] + D-Sorbitol [cytosol]. D sorbitol transport in via proton symport, no gene assigned. MetaNetX MNXR104291.

Genes: IHANNKHC_01472, IHANNKHC_03025